A KEGG organism pathway
Organism: Azotobacter vinelandii CA (Prokaryotes > Bacteria > other Gammaproteobacteria > Azotobacter)
Genes are placed on KEGG's reference pathway by orthology. The organism may not use every step.

Reactions
3-Oxo-OPC8-CoA => OPC6-CoA. OPC6-CoA + Acetyl-CoA <=> CoA + 3-Oxo-OPC8-CoA (R07891, EC 2.3.1.16). Catalysed by acetyl-CoA acyltransferase: fadA (AvCA_14450), AvCA_17360.
3-Oxo-OPC6-CoA => OPC4-CoA. OPC4-CoA + Acetyl-CoA <=> CoA + 3-Oxo-OPC6-CoA (R07895, EC 2.3.1.16). Catalysed by acetyl-CoA acyltransferase: fadA, AvCA_17360.
3-Oxo-OPC4-CoA => (+)-7-Isojasmonic acid CoA. (+)-7-Isojasmonic acid CoA + Acetyl-CoA <=> CoA + 3-Oxo-OPC4-CoA (R07899, EC 2.3.1.16). Catalysed by acetyl-CoA acyltransferase: fadA, AvCA_17360.

This pathway is alpha-Linolenic acid metabolism - Azotobacter vinelandii CA.
KEGG pathway avl00592
Class: Metabolism > Lipid metabolism
